One subsystem of bin59.mdl (vicru93/Community-scale-metabolic-modelling-in-AD), a genome-scale metabolic model of an organism or community that the file does not name: 4 reactions and 5 genes.
The model file names no subsystems; reactions are grouped by the subsystem or pathway that their identifiers have in BiGG, VMH, KEGG or MetaCyc, so a group may be only a fragment of its pathway.

reaction | equation | compartment | EC | gene rule | PMID
(S)-malate hydro-lyase (fumarate-forming) | L-Malate ⇌ H2O + Fumarate | cytosol | 4.2.1.2 | bin59.fa_assembly.RAST.CDS.796 or bin59.fa_assembly.RAST.CDS.797 | -
Succinate:CoA ligase (ADP-forming) | ATP + CoA + Succinate → ADP + Phosphate + Succinyl-CoA | cytosol | 6.2.1.5 | - | -
Isocitrate:NAD+ oxidoreductase (decarboxylating) | NAD + Isocitrate → NADH + CO2 + 2-Oxoglutarate | cytosol | 1.1.1.286, 1.1.1.41 | - | -
2-oxoglutarate:ferredoxin oxidoreductase (decarboxylating) | CoA + 2-Oxoglutarate + 2 Oxidizedferredoxin → CO2 + H+ + Succinyl-CoA + 2 Reducedferredoxin | cytosol | 1.2.7.3 | bin59.fa_assembly.RAST.CDS.1804 and bin59.fa_assembly.RAST.CDS.1805 and bin59.fa_assembly.RAST.CDS.1806 | -

Subsystem: Citrate cycle (TCA cycle)